Membrane Lipid Metabolism in Christensenella timonensis Marseille P2437
Subsystem of EMBL GEMs Christensenella timonensis Marseille P2437, a genome-scale metabolic model of Christensenella timonensis Marseille P2437. It holds 46 reactions and 15 genes.
The model file names no subsystems; reactions are grouped by the subsystem or pathway that their identifiers have in BiGG, VMH, KEGG or MetaCyc, so a group may be only a fragment of its pathway.

1. Acetyl-CoA C-acyltransferase (decanoyl-CoA) (r) (ACACT5r), EC 2.3.1.9
   3-Oxododecanoyl-CoA + CoA -> Acetyl-CoA + Decanoyl-CoA (n-C10:0CoA)  (cytosol)
   Genes: WP_066646662.1 or WP_066648799.1

2. Acetyl-CoA C-acetyltransferase (ACACT1r), EC 2.3.1.9
   2 Acetyl-CoA <-> Acetoacetyl-CoA + CoA  (cytosol)
   Genes: WP_066645266.1 or WP_066646051.1 or WP_066646662.1 or WP_066647154.1 or WP_066648799.1

3. 3-hydroxyacyl-CoA dehydrogenase (acetoacetyl-CoA) (HACD1), EC 1.1.1.35
   Acetoacetyl-CoA + H+ + NADH <-> (S)-3-Hydroxybutanoyl-CoA + NAD+  (cytosol)
   Genes: WP_066648794.1

4. 3-hydroxyacyl-CoA dehydratase (3-hydroxybutanoyl-CoA) (ECOAH1), EC 4.2.1.55
   (S)-3-Hydroxybutanoyl-CoA <-> Crotonoyl-CoA + H2O  (cytosol)
   Genes: WP_066646242.1 or WP_066648791.1

5. Acyl-CoA dehydrogenase (butanoyl-CoA) (ACOAD1f), EC 1.3.99.3
   Butanoyl-CoA + FAD <-> Crotonoyl-CoA + FADH2  (cytosol)
   Genes: WP_066648695.1

6. 3-ketoacyl-CoA thiolase (KAT1), EC 2.3.1.9
   Acetoacetyl-CoA + CoA -> 2 Acetyl-CoA  (cytosol)

7. Acetyl-CoA C-acyltransferase (butanoyl-CoA) (r) (ACACT2r), EC 2.3.1.9
   Acetyl-CoA + Butanoyl-CoA <-> 3-Oxohexanoyl-CoA + CoA  (cytosol)
   Genes: WP_066645266.1 or WP_066646662.1 or WP_066648799.1

8. 3-hydroxyacyl-CoA dehydrogenase (3-oxohexanoyl-CoA) (HACD2), EC 1.1.1.35
   3-Oxohexanoyl-CoA + H+ + NADH <-> (S)-3-Hydroxyhexanoyl-CoA + NAD+  (cytosol)
   Genes: WP_066648794.1

9. 3-hydroxyacyl-CoA dehydratase (3-hydroxyhexanoyl-CoA) (ECOAH2), EC 4.2.1.74
   (S)-3-Hydroxyhexanoyl-CoA <-> H2O + Trans-Hex-2-enoyl-CoA  (cytosol)
   Genes: WP_066646045.1 or WP_066646242.1 or WP_066648791.1

10. Acyl-CoA dehydrogenase (hexanoyl-CoA) (ACOAD2f), EC 1.3.99.3
   FAD + Hexanoyl-CoA (n-C6:0CoA) <-> FADH2 + Trans-Hex-2-enoyl-CoA  (cytosol)
   Genes: WP_066648695.1

11. Acetyl-CoA C-acyltransferase (hexanoyl-CoA) (r) (ACACT3r), EC 2.3.1.9
   Acetyl-CoA + Hexanoyl-CoA (n-C6:0CoA) <-> 3-Oxooctanoyl-CoA + CoA  (cytosol)
   Genes: WP_066646662.1 or WP_066648799.1

12. 3-hydroxyacyl-CoA dehydrogenase (3-oxooctanoyl-CoA) (HACD3), EC 1.1.1.35
   3-Oxooctanoyl-CoA + H+ + NADH <-> (S)-3-Hydroxyoctanoyl-CoA + NAD+  (cytosol)
   Genes: WP_066648794.1

13. 3-hydroxyacyl-CoA dehydratase (3-hydroxyoctanoyl-CoA) (ECOAH3), EC 4.2.1.74
   (S)-3-Hydroxyoctanoyl-CoA <-> H2O + Trans-Oct-2-enoyl-CoA  (cytosol)
   Genes: WP_066646045.1 or WP_066646242.1 or WP_066648791.1

14. Acyl-CoA dehydrogenase (octanoyl-CoA) (ACOAD3f), EC 1.3.99.3
   FAD + Octanoyl-CoA (n-C8:0CoA) <-> FADH2 + Trans-Oct-2-enoyl-CoA  (cytosol)
   Genes: WP_066648695.1

15. Acetyl-CoA C-acyltransferase (octanoyl-CoA) (r) (ACACT4r), EC 2.3.1.9
   Acetyl-CoA + Octanoyl-CoA (n-C8:0CoA) <-> 3-Oxodecanoyl-CoA + CoA  (cytosol)
   Genes: WP_066646662.1 or WP_066648799.1

16. 3-hydroxyacyl-CoA dehydrogenase (3-oxodecanoyl-CoA) (HACD4), EC 1.1.1.35
   3-Oxodecanoyl-CoA + H+ + NADH <-> (S)-3-Hydroxydecanoyl-CoA + NAD+  (cytosol)
   Genes: WP_066648794.1

17. 3-hydroxyacyl-CoA dehydratase (3-hydroxydecanoyl-CoA) (ECOAH4), EC 4.2.1.74
   (S)-3-Hydroxydecanoyl-CoA <-> Trans-Dec-2-enoyl-CoA + H2O  (cytosol)
   Genes: WP_066646045.1 or WP_066646242.1 or WP_066648791.1

18. Acyl-CoA dehydrogenase (decanoyl-CoA) (ACOAD4f), EC 1.3.99.3
   Decanoyl-CoA (n-C10:0CoA) + FAD <-> Trans-Dec-2-enoyl-CoA + FADH2  (cytosol)
   Genes: WP_066648695.1

19. 3-hydroxyacyl-CoA dehydrogenase (3-oxodecanoyl-CoA) (HACD4i), EC 1.1.1.35
   (S)-3-Hydroxydecanoyl-CoA + NAD+ -> 3-Oxodecanoyl-CoA + H+ + NADH  (cytosol)

20. Acetyl-CoA C-acyltransferase (dodecanoyl-CoA) (r) (ACACT6r), EC 2.3.1.9
   Acetyl-CoA + Dodecanoyl-CoA (n-C12:0CoA) <-> 3-Oxotetradecanoyl-CoA + CoA  (cytosol)
   Genes: WP_066646662.1 or WP_066648799.1

21. 3-hydroxyacyl-CoA dehydrogenase (3-oxotetradecanoyl-CoA) (HACD6), EC 1.1.1.35
   3-Oxotetradecanoyl-CoA + H+ + NADH <-> (S)-3-Hydroxytetradecanoyl-CoA + NAD+  (cytosol)
   Genes: WP_066648794.1

22. 3-hydroxyacyl-CoA dehydratase (3-hydroxytetradecanoyl-CoA) (ECOAH6), EC 4.2.1.74
   (S)-3-Hydroxytetradecanoyl-CoA <-> H2O + Trans-Tetradec-2-enoyl-CoA  (cytosol)
   Genes: WP_066646045.1 or WP_066646242.1 or WP_066648791.1

23. Acyl-CoA dehydrogenase (tetradecanoyl-CoA) (ACOAD6f), EC 1.3.99.3
   FAD + Tetradecanoyl-CoA (n-C14:0CoA) <-> FADH2 + Trans-Tetradec-2-enoyl-CoA  (cytosol)
   Genes: WP_066648695.1

24. 3-cis-2-trans-enoyl-CoA isomerase (CTECOAI6), EC 5.3.3.8
   Tetradecenoyl-CoA (n-C14:1CoA) <-> Trans-Tetradec-2-enoyl-CoA  (cytosol)
   Genes: WP_066646242.1 or WP_066648791.1

25. Acetyl-CoA C-acyltransferase (tetradecanoyl-CoA) (r) (ACACT7r), EC 2.3.1.9
   Acetyl-CoA + Tetradecanoyl-CoA (n-C14:0CoA) <-> 3-Oxohexadecanoyl-CoA + CoA  (cytosol)
   Genes: WP_066646662.1 or WP_066648799.1

26. 3-hydroxyacyl-CoA dehydrogenase (3-oxohexadecanoyl-CoA) (HACD7), EC 1.1.1.35
   3-Oxohexadecanoyl-CoA + H+ + NADH <-> (S)-3-Hydroxyhexadecanoyl-CoA + NAD+  (cytosol)
   Genes: WP_066648794.1

27. 3-hydroxyacyl-CoA dehydratase (3-hydroxyhexadecanoyl-CoA) (ECOAH7), EC 4.2.1.74
   (S)-3-Hydroxyhexadecanoyl-CoA <-> H2O + Trans-Hexadec-2-enoyl-CoA  (cytosol)
   Genes: WP_066646045.1 or WP_066646242.1 or WP_066648791.1

28. Acyl-CoA dehydrogenase (hexadecanoyl-CoA) (ACOAD7f), EC 1.3.99.3
   FAD + Palmitoyl-CoA (n-C16:0CoA) <-> FADH2 + Trans-Hexadec-2-enoyl-CoA  (cytosol)
   Genes: WP_066648695.1

29. 3-cis-2-trans-enoyl-CoA isomerase (CTECOAI7), EC 5.3.3.8
   Hexadecenoyl-CoA (n-C16:1CoA) <-> Trans-Hexadec-2-enoyl-CoA  (cytosol)
   Genes: WP_066646242.1 or WP_066648791.1

30. Acetyl-CoA acyltransferase (hexadecanoyl-CoA), (r) (ACACT8r)
   3-Oxooctadecanoyl-CoA + CoA <-> Acetyl-CoA + Palmitoyl-CoA (n-C16:0CoA)  (cytosol)
   Genes: WP_066646662.1 or WP_066648799.1

31. Acetyl-CoA carboxylase (ACCOAC), EC 6.4.1.2
   Acetyl-CoA + ATP + Bicarbonate -> ADP + H+ + Malonyl-CoA + Phosphate  (cytosol)

32. Malonyl-CoA-ACP transacylase (MCOATA), EC 2.3.1.86
   Acyl carrier protein + Malonyl-CoA <-> CoA + Malonyl-[acyl-carrier protein]  (cytosol)
   Genes: WP_066646200.1 and WP_082903349.1

33. Fatty acid biosynthesis (n-C14:1) (C141SN)
   Acetoacetyl-ACP + 16 H+ + 5 Malonyl-[acyl-carrier protein] + 11 NADPH -> 5 Acyl carrier protein + 5 CO2 + 6 H2O + 11 NADP+ + Cis-tetradec-7-enoyl-[acyl-carrier protein] (n-C14:1)  (cytosol)

34. Acetyl-CoA ACP transacylase (ACOATA), EC 2.3.1.86
   Acyl carrier protein + Acetyl-CoA <-> Acetyl-ACP + CoA  (cytosol)
   Genes: WP_066646202.1 or WP_082903348.1 or (WP_066646200.1 and WP_082903348.1)

35. Beta-ketoacyl-ACP synthase (KAS14), EC 2.3.1.86
   Acetyl-ACP + H+ + Malonyl-[acyl-carrier protein] -> Acyl carrier protein + Acetoacetyl-ACP + CO2  (cytosol)
   Genes: WP_066646202.1 or WP_082903348.1

36. Beta-ketoacyl-ACP synthase (2) (KAS15), EC 2.3.1.180
   Acetyl-CoA + H+ + Malonyl-[acyl-carrier protein] -> Acetoacetyl-ACP + CO2 + CoA  (cytosol)
   Genes: WP_066646202.1 or WP_082903348.1

37. Malonyl-ACP decarboxylase (MACPD), EC 4.1.1.87
   H+ + Malonyl-[acyl-carrier protein] -> Acetyl-ACP + CO2  (cytosol)
   Genes: WP_066646202.1 or WP_082903348.1

38. Acyl-CoA dehydrogenase (dodecanoyl-CoA) (ACOAD5f), EC 1.3.99.3
   Dodecanoyl-CoA (n-C12:0CoA) + FAD -> Trans-Dodec-2-enoyl-CoA + FADH2  (cytosol)
   Genes: WP_066648695.1

39. 3-hydroxyacyl-CoA dehydratase (3-hydroxydodecanoyl-CoA) (ECOAH5), EC 4.2.1.74
   (S)-3-Hydroxydodecanoyl-CoA <-> Trans-Dodec-2-enoyl-CoA + H2O  (cytosol)
   Genes: WP_066646242.1 or WP_066648791.1

40. Acyl-CoA dehydrogenase (octadecanoyl-CoA) (ACOAD8f)
   FAD + Stearoyl-CoA (n-C18:0CoA) <-> FADH2 + Trans-Octadec-2-enoyl-CoA  (cytosol)
   Genes: WP_066648695.1

41. 3-cis-2-trans-enoyl-CoA isomerase (CTECOAI8), EC 5.3.3.8
   Octadecenoyl-CoA (n-C18:1CoA) <-> Trans-Octadec-2-enoyl-CoA  (cytosol)
   Genes: WP_066646242.1 or WP_066648791.1

42. 3-hydroxyacyl-CoA dehydratase (3-hydroxyoctadecanoyl-CoA) (ECOAH8), EC 4.2.1.134
   (S)-3-Hydroxyoctadecanoyl-CoA <-> H2O + Trans-Octadec-2-enoyl-CoA  (cytosol)
   Genes: WP_066646242.1 or WP_066648791.1

43. 3-hydroxyacyl-CoA dehydrogenase (3-oxododecanoyl-CoA) (HACD5), EC 1.1.1.35
   3-Oxododecanoyl-CoA + H+ + NADH <-> (S)-3-Hydroxydodecanoyl-CoA + NAD+  (cytosol)
   Genes: WP_066648794.1

44. 3-hydroxyacyl-CoA dehydrogenase (3-oxooctadecanoyl-CoA), peroxisomal (HACD8), EC 1.1.1.35
   3-Oxooctadecanoyl-CoA + H+ + NADH <-> (S)-3-Hydroxyoctadecanoyl-CoA + NAD+  (cytosol)
   Genes: WP_066648794.1

45. CDP-Diacylglycerol pyrophostatase (Ecoli) (CDAPPA_EC)
   H2O + 0.02 CDPdiacylglycerol (E coli) -> CMP + 2 H+ + 0.02 Phosphatidate (E.coli)  (cytosol)

46. CDP-Diacylglycerol synthetase (Ecoli) (DASYN_EC)
   CTP + H+ + 0.02 Phosphatidate (E.coli) <-> Diphosphate + 0.02 CDPdiacylglycerol (E coli)  (cytosol)
   Genes: WP_066647527.1